One subsystem of AGORA2 Yersinia enterocolitica subsp palearctica YO527, a genome-scale metabolic model of Yersinia enterocolitica subsp palearctica YO527, version 2.01: 18 reactions and 17 genes.

reaction | equation | compartment | EC | gene rule | PMID
acetyl-CoA C-acyltransferase (butanoyl-CoA) (r) | Acetyl-CoA + Butanoyl-CoA ⇌ 3-Oxohexanoyl-CoA + CoA | cytosol | 2.3.1.16 | (YEPO527_RS09335 or YEPO527_RS17465) or (YEPO527_RS09335 or YEPO527_RS17465) | -
acetyl-CoA C-acyltransferase (hexanoyl-CoA) (r) | Acetyl-CoA + Hexanoyl-CoA (n-C6:0CoA) ⇌ 3-Oxooctanoyl-CoA + CoA | cytosol | 2.3.1.16 | YEPO527_RS17465 or YEPO527_RS09335 | -
acetyl-CoA C-acyltransferase (octanoyl-CoA) (r) | Acetyl-CoA + Octanoyl-CoA (n-C8:0CoA) ⇌ 3-Oxodecanoyl-CoA + CoA | cytosol | 2.3.1.16 | YEPO527_RS17465 or YEPO527_RS09335 | -
acetyl-CoA C-acyltransferase (decanoyl-CoA) (r) | Acetyl-CoA + Decanoyl-CoA (n-C10:0CoA) ⇌ 3-Oxododecanoyl-CoA + CoA | cytosol | 2.3.1.16 | YEPO527_RS17465 or YEPO527_RS09335 | -
acetyl-CoA C-acyltransferase (dodecanoyl-CoA) (r) | Acetyl-CoA + Dodecanoyl-CoA (n-C12:0CoA) ⇌ 3-Oxotetradecanoyl-CoA + CoA | cytosol | 2.3.1.16 | YEPO527_RS09335 or YEPO527_RS17465 | -
acetyl-CoA C-acyltransferase (tetradecanoyl-CoA) (r) | Acetyl-CoA + Tetradecanoyl-CoA (n-C14:0CoA) ⇌ 3-oxopalmitoyl-CoA(4-) + CoA | cytosol | 2.3.1.16 | YEPO527_RS09335 or YEPO527_RS17465 | -
O-Acylcarnitine acylhydrolase | H2O + O-Acylcarnitine ⇌ R total + L-Carnitine + H+ | cytosol | - | WP_013650489.1 or YEPO527_RS01810 or WP_013649560.1 | -
Acylcoa Hydrolase, Cis, Cis-11, 14-Eicosadienoyl Coenzyme A | cis,cis-11,14-eicosadienoyl-CoA + H2O → CoA + Cis,Cis-11,14-Eicosadienoic Acid + H+ | cytosol | - | YEPO527_RS02260 or WP_005162254.1 | -
(13Z,16Z)-Docosadi-13,16-enoyl-CoA hydrolase | (13Z,16Z)-Docosadi-13,16-enoyl-CoA + H2O ⇌ CoA + 13,16-Docosadienoic acid + 2 H+ | cytosol | - | WP_005162254.1 or YEPO527_RS02260 | -
fatty-acyl-ACP hydrolase | H2O + Octanoyl-ACP (n-C8:0ACP) → acyl carrier protein + H+ + octanoate (n-C8:0) | cytosol | 3.1.2.21 | YEPO527_RS02260 or WP_005162254.1 | -
Acetyl Coenzyme A Acp Transacylase | acyl carrier protein + Acetyl-CoA ⇌ Acetyl-ACP + CoA | cytosol | 2.3.1.38 | ((YEPO527_RS12490 or YEPO527_RS11345) and YEPO527_RS11325) or WP_005160133.1 | -
fatty-acyl-ACP hydrolase | Decanoyl-ACP (n-C10:0ACP) + H2O ⇌ acyl carrier protein + caprate + H+ | cytosol | - | YEPO527_RS02260 or WP_005162254.1 | -
Malonyl Coenzyme A-Acp Transacylase | acyl carrier protein + Malonyl-CoA ⇌ CoA + Malonyl-[acyl-carrier protein] | cytosol | 2.3.1.85 | YEPO527_RS11330 or WP_013650045.1 | -
(3S)-3-Hydroxyacyl-CoA:NAD+ oxidoreductase | (S)-3-Hydroxyacyl-CoA + NAD+ ⇌ 3-Oxoacyl-CoA + H+ + NADH | cytosol | - | YEPO527_RS17460 or YEPO527_RS09340 | -
Palmitoyl Coenzyme A Hydrolase | clupanodonyl CoA + H2O → clupanodonic acid + CoA + H+ | cytosol | 3.1.2.2 | WP_005162254.1 or YEPO527_RS02260 | -
Palmitoyl Coenzyme A Hydrolase | 11Z,14Z,17Z-Eicosatrienoyl Coenzyme A + H2O → 11,14,17-Eicosatrienoic acid + CoA + H+ | cytosol | 3.1.2.2 | YEPO527_RS02260 or WP_005162254.1 | -
Palmitoyl Coenzyme A Hydrolase | adrenyl coenzyme A + H2O → adrenic acid + CoA + H+ | cytosol | 3.1.2.2 | WP_005162254.1 or YEPO527_RS02260 | -
Palmitoyl-CoA:retinol O-acyltransferase | O2 + Palmitoyl-CoA (n-C16:0CoA) + All-trans-Retinol → Retinyl Palmitate + CoA + H2O | cytosol | - | YEPO527_RS09620 or WP_005159185.1 | -

Genes: YEPO527_RS09335, YEPO527_RS17465, WP_013650489.1, YEPO527_RS01810, WP_013649560.1, YEPO527_RS12490, YEPO527_RS11345, YEPO527_RS11325, WP_005160133.1, YEPO527_RS02260, WP_005162254.1, YEPO527_RS17460, YEPO527_RS09340, YEPO527_RS11330, WP_013650045.1, YEPO527_RS09620, WP_005159185.1

Subsystem: Fatty acid oxidation